A KEGG organism pathway
Organism: Polaromonas sp. SP1 (Prokaryotes > Bacteria > Betaproteobacteria > Polaromonas)
The steps and any description are KEGG's general ones. This genome's genes are matched to them by orthology.

[Reaction sequence 1]
(1) Pyruvate + Thiamin diphosphate => 2-(alpha-Hydroxyethyl)thiamine diphosphate. Pyruvate + Thiamin diphosphate <=> 2-(alpha-Hydroxyethyl)thiamine diphosphate + CO2 (R00014, EC 1.2.4.1). Catalysed by pyruvate dehydrogenase E1 component: aceE (DT070_11485), aceE (DT070_18465).
(2) 2-(alpha-Hydroxyethyl)thiamine diphosphate + Enzyme N6-(lipoyl)lysine <=> [Dihydrolipoyllysine-residue acetyltransferase] S-acetyldihydrolipoyllysine + Thiamin diphosphate (R03270, EC 1.2.4.1). Catalysed by pyruvate dehydrogenase E1 component: aceE.
(3) [Dihydrolipoyllysine-residue acetyltransferase] S-acetyldihydrolipoyllysine => Acetyl-CoA + Enzyme N6-(dihydrolipoyl)lysine. Acetyl-CoA + Enzyme N6-(dihydrolipoyl)lysine <=> CoA + [Dihydrolipoyllysine-residue acetyltransferase] S-acetyldihydrolipoyllysine (R02569, EC 2.3.1.12). Catalysed by pyruvate dehydrogenase E2 component (dihydrolipoyllysine-residue acetyltransferase): aceF (DT070_18460).
Alternative to steps 1-3: Pyruvate => Acetyl-CoA. Pyruvate + CoA + NAD+ <=> Acetyl-CoA + CO2 + NADH + H+ (R00209, EC 1.2.1.104). Catalysed by pyruvate dehydrogenase E1 component: aceE; dihydrolipoyl dehydrogenase: lpdA (DT070_18125), lpdA (DT070_18450); pyruvate dehydrogenase E2 component (dihydrolipoyllysine-residue acetyltransferase): aceF.
(4) Enzyme N6-(dihydrolipoyl)lysine <=> Enzyme N6-(lipoyl)lysine. Enzyme N6-(dihydrolipoyl)lysine + NAD+ <=> Enzyme N6-(lipoyl)lysine + NADH + H+ (R07618, EC 1.8.1.4). Catalysed by dihydrolipoyl dehydrogenase: lpdA.

[Reaction sequence 2]
(1) Octanoyl-[acp] => [Lipoyl-carrier protein E2]-N6-octanoyl-L-lysine. Octanoyl-[acp] + Lipoyl-carrier protein E2 <=> [Lipoyl-carrier protein E2]-N6-octanoyl-L-lysine + Acyl-carrier protein (R12427, EC 2.3.1.181). Catalysed by lipoyl(octanoyl) transferase: DT070_05125.
(2) [Lipoyl-carrier protein E2]-N6-octanoyl-L-lysine => Enzyme N6-(dihydrolipoyl)lysine. [Lipoyl-carrier protein E2]-N6-octanoyl-L-lysine + [Fe-S] cluster scaffold protein carrying a [4Fe-4S]2+ cluster + 2 S-Adenosyl-L-methionine + 2 Reduced [2Fe-2S] ferredoxin + 8 H+ <=> Enzyme N6-(dihydrolipoyl)lysine + [Fe-S] cluster scaffold protein + 2 Hydrogen sulfide + 4 Fe2+ + 2 L-Methionine + 2 5'-Deoxyadenosine + 2 Oxidized [2Fe-2S] ferredoxin (R12423, EC 2.8.1.8). Catalysed by lipoyl synthase: lipA (DT070_05130).
(3) From the substrate of step 1: Octanoyl-[acp] => [Glycine cleavage system H]-N6-octanoyl-L-lysine. Octanoyl-[acp] + Glycine cleavage system H <=> [Glycine cleavage system H]-N6-octanoyl-L-lysine + Acyl-carrier protein (R12428, EC 2.3.1.181). Catalysed by lipoyl(octanoyl) transferase: DT070_05125.
(4) [Glycine cleavage system H]-N6-octanoyl-L-lysine => Dihydrolipoylprotein. [Glycine cleavage system H]-N6-octanoyl-L-lysine + [Fe-S] cluster scaffold protein carrying a [4Fe-4S]2+ cluster + 2 S-Adenosyl-L-methionine + 2 Reduced [2Fe-2S] ferredoxin + 8 H+ <=> Dihydrolipoylprotein + [Fe-S] cluster scaffold protein + 2 Hydrogen sulfide + 4 Fe2+ + 2 L-Methionine + 2 5'-Deoxyadenosine + 2 Oxidized [2Fe-2S] ferredoxin (R12424, EC 2.8.1.8). Catalysed by lipoyl synthase: lipA.

[Reaction sequence 3]
(1) Glycine + Lipoylprotein <=> [Protein]-S8-aminomethyldihydrolipoyllysine + CO2 (R03425, EC 1.4.4.2). Catalysed by glycine cleavage system P protein (glycine dehydrogenase): gcvP (DT070_20680).
(2) [Protein]-S8-aminomethyldihydrolipoyllysine + Tetrahydrofolate <=> Dihydrolipoylprotein + 5,10-Methylenetetrahydrofolate + Ammonia (R04125, EC 2.1.2.10). Catalysed by glycine cleavage system T protein (aminomethyltransferase): DT070_20670.
(3) Dihydrolipoylprotein <=> Lipoylprotein. Dihydrolipoylprotein + NAD+ <=> Lipoylprotein + NADH + H+ (R03815, EC 1.8.1.4). Catalysed by dihydrolipoyl dehydrogenase: lpdA.
(4) From the substrate of step 2: Glycine + Tetrahydrofolate => Ammonia + 5,10-Methylenetetrahydrofolate. Glycine + Tetrahydrofolate + NAD+ <=> 5,10-Methylenetetrahydrofolate + Ammonia + CO2 + NADH + H+ (R01221, EC 1.4.1.27). Catalysed by glycine cleavage system P protein (glycine dehydrogenase): gcvP; dihydrolipoyl dehydrogenase: lpdA; glycine cleavage system T protein (aminomethyltransferase): DT070_20670; glycine cleavage system H protein: gcvH (DT070_20675).

[Further reactions]
2-Oxoglutarate + Thiamin diphosphate => 3-Carboxy-1-hydroxypropyl-ThPP. 2-Oxoglutarate + Thiamin diphosphate <=> 3-Carboxy-1-hydroxypropyl-ThPP + CO2 (R00621, EC 1.2.4.2). Catalysed by 2-oxoglutarate dehydrogenase E1 component: DT070_18135.
3-Carboxy-1-hydroxypropyl-ThPP + Enzyme N6-(lipoyl)lysine <=> [Dihydrolipoyllysine-residue succinyltransferase] S-succinyldihydrolipoyllysine + Thiamin diphosphate (R03316, EC 1.2.4.2). Catalysed by 2-oxoglutarate dehydrogenase E1 component: DT070_18135.
[Dihydrolipoyllysine-residue succinyltransferase] S-glutaryldihydrolipoyllysine => Enzyme N6-(dihydrolipoyl)lysine + Glutaryl-CoA. Glutaryl-CoA + Enzyme N6-(dihydrolipoyl)lysine <=> CoA + [Dihydrolipoyllysine-residue succinyltransferase] S-glutaryldihydrolipoyllysine (R02571, EC 2.3.1.61). Catalysed by 2-oxoglutarate dehydrogenase E2 component (dihydrolipoamide succinyltransferase): DT070_18130.
[Dihydrolipoyllysine-residue succinyltransferase] S-succinyldihydrolipoyllysine => Succinyl-CoA + Enzyme N6-(dihydrolipoyl)lysine. Succinyl-CoA + Enzyme N6-(dihydrolipoyl)lysine <=> CoA + [Dihydrolipoyllysine-residue succinyltransferase] S-succinyldihydrolipoyllysine (R02570, EC 2.3.1.61). Catalysed by 2-oxoglutarate dehydrogenase E2 component (dihydrolipoamide succinyltransferase): DT070_18130.

This pathway is Lipoic acid metabolism - Polaromonas sp. SP1.
KEGG pathway pos00785
Class: Metabolism > Metabolism of cofactors and vitamins

[Modules complete in this genome]
Glycine cleavage system (M00621)
Pyruvate oxidation, pyruvate => acetyl-CoA (M00307)
Lipoic acid biosynthesis, plants and bacteria, octanoyl-ACP => dihydrolipoyl-E2/H (M00881)
